Lysine biosynthesis in Faecalibacterium prausnitzii 3 (metagenomic species pangenome msp_0388)
Subsystem of Gut microbiome atlas model msp_0388, a genome-scale metabolic model of Faecalibacterium prausnitzii 3 (metagenomic species pangenome msp_0388). It holds 15 reactions.
The model file names no subsystems; reactions are grouped by the subsystem or pathway that their identifiers have in BiGG, VMH, KEGG or MetaCyc, so a group may be only a fragment of its pathway.

1. L-2-Aminoadipate:2-oxoglutarate aminotransferase (rxn01423), EC 2.6.1.39
   2-Oxoglutarate + L-2-Aminoadipate <=> L-Glutamate + 2-Oxoadipate  (cytosol)

2. Acetyl-L,L-diaminopimelate aminotransferase (rxn03086), EC 2.6.1.-
   2-Oxoglutarate + N-acetyl-LL-2,6-diaminopimelate <=> L-Glutamate + L-2-Acetamido-6-oxopimelate  (cytosol)

3. N-Succinyl-L-2,6-diaminoheptanedioate:2-ocoglytarate (rxn03087), EC 2.6.1.17
   2-Oxoglutarate + N-Succinyl-L-2,6-diaminopimelate <=> L-Glutamate + N-Succinyl-L-2-amino-6-oxopimelate  (cytosol)

4. Succinyl-CoA:2,3,4,5-tetrahydropyridine-2,6-dicarboxylate (rxn03031), EC 2.3.1.117
   CoA + N-Succinyl-L-2-amino-6-oxopimelate => H2O + Succinyl-CoA + tetrahydrodipicolinate  (cytosol)

5. 2,3,4,5-Tetrahydrodipicolinate:NAD+ oxidoreductase (rxn02928), EC 1.3.1.26
   NAD + tetrahydrodipicolinate <=> NADH + H+ + Dihydrodipicolinate  (cytosol)

6. 2,3,4,5-Tetrahydrodipicolinate:NADP+ oxidoreductase (rxn02929), EC 1.3.1.26
   NADP + tetrahydrodipicolinate <=> NADPH + H+ + Dihydrodipicolinate  (cytosol)

7. Acetyl-CoA:L-2,3,4,5-tetrahydrodipicolinate N2-acetyltransferase (rxn03030), EC 2.3.1.89
   H2O + Acetyl-CoA + tetrahydrodipicolinate <=> CoA + L-2-Acetamido-6-oxopimelate  (cytosol)

8. N6-Acetyl-LL-2,6-diaminoheptanedioate amidohydrolase (rxn01972), EC 3.5.1.47
   H2O + N-acetyl-LL-2,6-diaminopimelate => Acetate + LL-2,6-Diaminopimelate  (cytosol)

9. N-Succinyl-LL-2,6-diaminoheptanedioate amidohydrolase (rxn01973), EC 3.5.1.18
   H2O + N-Succinyl-L-2,6-diaminopimelate <=> Succinate + LL-2,6-Diaminopimelate  (cytosol)

10. LL-2,6-Diaminoheptanedioate 2-epimerase (rxn01974), EC 5.1.1.7
   LL-2,6-Diaminopimelate <=> meso-2,6-Diaminopimelate  (cytosol)

11. meso-2,6-Diaminoheptanedioate carboxy-lyase (rxn00313), EC 4.1.1.20
   H+ + meso-2,6-Diaminopimelate => CO2 + L-Lysine  (cytosol)

12. N6-(L-1,3-Dicarboxypropyl)-L-lysine:NAD+ oxidoreductase (rxn00510), EC 1.5.1.7
   NADH + 2-Oxoglutarate + L-Lysine + H+ => H2O + NAD + Saccharopine  (cytosol)

13. UDP-N-acetylmuramoyl-L-alanyl-D-glutamate:meso-2,6- (rxn02011), EC 6.3.2.13
   ATP + meso-2,6-Diaminopimelate + UDP-N-acetylmuramoyl-L-alanyl-D-glutamate => ADP + Phosphate + H+ + UDP-N-acetylmuramoyl-L-alanyl-D-gamma-glutamyl-meso-2-6-diaminopimelate  (cytosol)

14. UDP-N-acetylmuramoyl-L-alanyl-D-glutamyl-meso-2,6- (rxn03164), EC 6.3.2.10, 6.3.2.15
   ATP + Ala-Ala + UDP-N-acetylmuramoyl-L-alanyl-D-gamma-glutamyl-meso-2-6-diaminopimelate => ADP + Phosphate + H+ + UDP-N-acetylmuramoyl-L-alanyl-D-glutamyl-6-carboxy-L-lysyl-D-alanyl- D-alanine  (cytosol)

15. LL-2,6-diaminoheptanedioate:2-oxoglutarate aminotransferase (rxn07441), EC 2.6.1.83
   2-Oxoglutarate + LL-2,6-Diaminopimelate => H2O + L-Glutamate + H+ + tetrahydrodipicolinate  (cytosol)